One subsystem of Path2Models BMID000000140578, a genome-scale metabolic model of Mycobacterium sp. (strain Spyr1): 1 reaction and 2 genes.
The model assigns no subsystems; reactions are grouped by the KEGG pathway of their KEGG reaction, so a group may be only a fragment of its pathway. Arrows are two-way because the pipeline did not curate directions.

1. (+)-trans-carveol: NAD+ oxidoreductase, EC 1.1.1.275
   H(+) + NADH(2-) + (S)-carvone ⇌ (1R,5S)-carveol + NAD(+)  (intracellular)
   Genes: Mspyr1_18560 or Mspyr1_18890

Subsystem: Monoterpenoid biosynthesis